De Novo Triacylglycerol Biosynthesis TG(21:0/21:0/i-21:0) (SMP0105863, PW106904)

Organism: Rattus norvegicus
Category: Metabolic

Description
A triglyceride (TG, triacylglycerol, TAG, or triacylglyceride) is an ester derived from glycerol and three fatty acids. Triglycerides are the main constituents of body fat in humans and other animals, as well as vegetable fat. They are also present in the blood to enable the bidirectional transference of adipose fat and blood glucose from the liver, and are a major component of human skin oils (Wikipedia). De novo biosynthesis of triglycerides is also known as the phosphatidic acid pathway, and it is mainly associated with the liver and adipose tissue. All membrane-localized enzymes are coloured dark green in the image. First, dihydroxyacetone phosphate (or glycerone phosphate) from glycolysis is used by the cytosolic enzyme glycerol-3-phosphate dehydrogenase [NAD(+)] to synthesize sn-glycerol 3-phosphate. Second, the mitochondrial outer membrane enzyme glycerol-3-phosphate acyltransferase esterifies an acyl-group to the sn-1 position of sn-glycerol 3-phosphate to form 1-acyl-sn-glycerol 3-phosphate (lysophosphatidic acid or LPA). The next three steps are localized to the endoplasmic reticulum membrane. The enzyme 1-acyl-sn-glycerol-3-phosphate acyltransferase converts LPA into phosphatidic acid (1,2-diacyl-sn-glycerol 3-phosphate) by esterifying an acyl-group to the sn-2 position of the glycerol backbone. Next, magnesium-dependent phosphatidate phosphatase catalyzes the conversion of phosphatidic acid into diacylglycerol. Last, the enzyme diacylglycerol O-acyltransferase synthesizes triacylglycerol from diacylglycerol and a fatty acyl-CoA.

Reactions and transport
1. NADH + Dihydroxyacetone phosphate + Hydrogen Ion => NAD + Glycerol 3-phosphate; catalyst: Glycerol-3-phosphate dehydrogenase [NAD(+)], cytoplasmic (Gpd1l)
2. Heneicosanoyl-CoA + Glycerol 3-phosphate => Coenzyme A + LPA(21:0/0:0); catalyst: Glycerol-3-phosphate acyltransferase 2, mitochondrial (Gpat2)
3. Transport: LPA(21:0/0:0) [Mitochondrial Outer Membrane] => LPA(21:0/0:0) [Endoplasmic Reticulum Membrane]
4. Heneicosanoyl-CoA + LPA(21:0/0:0) => Coenzyme A + PA(21:0/21:0); catalyst: 1-acylglycerol-3-phosphate O-acyltransferase 1
5. Water + PA(21:0/21:0) => Phosphate + DG(21:0/21:0/0:0); catalyst: Lipin 2
6. Isoheneicosanoyl-CoA + DG(21:0/21:0/0:0) => Coenzyme A + TG(21:0/21:0/i-21:0); catalyst: Diacylglycerol O-acyltransferase (Dgat1)

Linked pathways
Glycolysis via Dihydroxyacetone phosphate

Proteins
Glycerol-3-phosphate dehydrogenase [NAD(+)] (Gpd1l, D3ZAP9); Glycerol-3-phosphate acyltransferase 2, mitochondrial (Gpat2, D3ZI76); 1-acylglycerol-3-phosphate O-acyltransferase 1; Lipin 2; Diacylglycerol O-acyltransferase 1 (Dgat1, Q9ERM3)

Metabolites
Coenzyme A; DG(21:0/21:0/0:0); Dihydroxyacetone phosphate; Glycerol 3-phosphate; Heneicosanoyl-CoA; Hydrogen Ion; Isoheneicosanoyl-CoA; LPA(21:0/0:0); NAD; NADH; PA(21:0/21:0); Phosphate; TG(21:0/21:0/i-21:0); Water